Purine metabolism in Escherichia coli OR:K5:H- (strain ABU 83972)
Subsystem of Path2Models BMID000000142341, a genome-scale metabolic model of Escherichia coli OR:K5:H- (strain ABU 83972). It holds 112 reactions and 165 genes.
The model assigns no subsystems; reactions are grouped by the KEGG pathway of their KEGG reaction, so a group may be only a fragment of its pathway. Arrows are two-way because the pipeline did not curate directions.

- pyruvate + ATP <-> H(+) + ADP + phosphoenolpyruvate in the intracellular. ATP:pyruvate 2-O-phosphotransferase (EC 2.7.1.40), encoded by ECABU_c19300 or ECABU_c21160 or ECABU_c28240 or ECABU_c19560.
- H(+) + pyruvate + GTP <-> H(+) + GDP(2-) + phosphoenolpyruvate in the intracellular. GTP:pyruvate 2-O-phosphotransferase (EC 2.7.1.40), encoded by ECABU_c19300 or ECABU_c21160 or ECABU_c28240.
- thioredoxin + GDP(2-) <-> thioredoxin disulfide + H2O + dGDP in the intracellular. 2'-Deoxyguanosine 5'-diphosphate:oxidized-thioredoxin 2'-oxidoreductase (EC 1.17.4.1), encoded by ECABU_c25690 or ECABU_c25700 or ECABU_c29410 or ECABU_c29420 or MetaCyc_GI9N_2860_MONOMER or MetaCyc_GI9N_2861_MONOMER.
- dGDP + ADP <-> ATP + dGMP(2-) in the intracellular. ATP:dGMP phosphotransferase (EC 2.7.4.12, 2.7.4.8), encoded by ECABU_c41070.
- H2O + dGMP(2-) <-> 2'-deoxyguanosine + phosphate in the intracellular. 2'-Deoxyguanosine 5'-monophosphate phosphohydrolase (EC 3.1.3.2, 3.1.3.31, 3.1.3.5, 3.1.3.6, 3.6.1.11), encoded by ECABU_c05640 or ECABU_c26230 or ECABU_c30190 or ECABU_c50080.
- guanine + 2-deoxy-alpha-D-ribose 1-phosphate(2-) <-> 2'-deoxyguanosine + phosphate in the intracellular. Deoxyguanosine:orthophosphate ribosyltransferase (EC 2.4.2.1, 2.4.2.4), encoded by ECABU_c50190.
- H2O + dGTP(3-) <-> H(+) + triphosphate(4-) + 2'-deoxyguanosine in the intracellular. dGTP triphosphohydrolase (EC 3.1.5.1), encoded by ECABU_c01740 or ECABU_c49100 or MetaCyc_GI9N_168_MONOMER.
- H(+) + dGMP(2-) + ADP <-> ATP + 2'-deoxyguanosine in the intracellular. ATP:deoxyguanosine 5'-phosphotransferase (EC 2.7.1.113, 2.7.1.74), encoded by ECABU_c05640 or ECABU_c26230 or ECABU_c30190 or ECABU_c50080.
- H2O + dGTP(3-) <-> H(+) + diphosphate(3-) + dGMP(2-) in the intracellular. 2'-Deoxyguanosine 5'-triphosphate diphosphohydrolase (EC 3.5.4.25, 3.6.1.-, 3.6.1.19, 3.6.1.23, 3.6.1.55, 3.6.1.56), encoded by ECABU_c32410.
- H2O + L-glutamine zwitterion + 5-phosphoribosyl diphosphate <-> diphosphate(3-) + 5-phosphonato-D-ribosylaminium(1-) + L-glutamate in the intracellular. 5-phosphoribosylamine:diphosphate phospho-alpha-D-ribosyltransferase (glutamate-amidating) (EC 2.4.2.14), encoded by ECABU_c26440 or MetaCyc_GI9N_2572_MONOMER.
- H2O + 5'-xanthylate(2-) + ATP + L-glutamine zwitterion <-> 2 H(+) + diphosphate(3-) + GMP(3-) + AMP + L-glutamate in the intracellular. Xanthosine-5'-phosphate:L-glutamine amido-ligase (AMP-forming) (EC 6.3.4.1, 6.3.5.2), encoded by ECABU_c28090 or MetaCyc_GI9N_2732_MONOMER.
- H2O + ATP + L-glutamine zwitterion + N(2)-formyl-N(1)-(5-phospho-D-ribosyl)glycinamide(2-) <-> H(+) + 2-(Formamido)-N1-(5-prime-phosphoribosyl)acetamidine + ADP + L-glutamate + phosphate in the intracellular. 5'-Phosphoribosylformylglycinamide:L-glutamine amido-ligase (ADP-forming) (EC 6.3.5.3), encoded by ECABU_c28580.
- H(+) + ATP + 2-(Formamido)-N1-(5-prime-phosphoribosyl)acetamidine <-> H(+) + 5-amino-1-(5-phosphonato-D-ribosyl)imidazol-3-ium + ADP + phosphate in the intracellular. 2-(Formamido)-N1-(5-phosphoribosyl)acetamidine cyclo-ligase (ADP-forming) (EC 6.3.3.1), encoded by ECABU_c27990 or MetaCyc_GI9N_2724_MONOMER.
- 2 H(+) + 5-carboxylatoamino-1-(5-O-phosphonato-D-ribosyl)imidazole(3-) + ADP + phosphate <-> ATP + 5-amino-1-(5-phosphonato-D-ribosyl)imidazol-3-ium + bicarbonate in the intracellular. 5-amino-1-(5-phospho-D-ribosyl)imidazole:carbon-dioxide ligase (ADP-forming) (EC 6.3.4.18), encoded by ECABU_c06010.
- 2 H(+) + 5-amino-1-(5-phosphonato-D-ribosyl)imidazole-4-carboxylate <-> CO(2) + 5-amino-1-(5-phosphonato-D-ribosyl)imidazol-3-ium in the intracellular. 1-(5-phospho-D-ribosyl)-5-amino-4-imidazolecarboxylate carboxy-lyase (EC 4.1.1.21), encoded by MetaCyc_GI9N_588_MONOMER or MetaCyc_GI9N_589_MONOMER.
- 2 H(+) + H2O + allantoate <-> CO(2) + NH4(+) + (S)-2-ureidoglycine in the intracellular. allantoate amidinohydrolase (decarboxylating) (EC 3.5.3.9), encoded by ECABU_c05950 or MetaCyc_GI9N_582_MONOMER.
- H2O + (S)-2-ureidoglycine <-> NH4(+) + (-)-ureidoglycolate in the intracellular. Ureidoglycine aminohydrolase (EC 3.5.3.-, 3.5.3.9), encoded by ECABU_c05940.
- H(+) + H2O + 2'-deoxyadenosine <-> NH4(+) + 2'-deoxyinosine in the intracellular. Deoxyadenosine aminohydrolase (EC 3.5.4.17, 3.5.4.4), encoded by ECABU_c18750 or MetaCyc_GI9N_1833_MONOMER.
- hypoxanthine + 2-deoxy-alpha-D-ribose 1-phosphate(2-) <-> phosphate + 2'-deoxyinosine in the intracellular. Deoxyinosine:orthophosphate ribosyltransferase (EC 2.4.2.1, 2.4.2.4), encoded by ECABU_c50190.
- H(+) + H2O + adenosine <-> NH4(+) + inosine in the intracellular. Adenosine aminohydrolase (EC 3.5.4.4), encoded by ECABU_c18750 or MetaCyc_GI9N_1833_MONOMER.
- H(+) + IMP(2-) + ADP <-> ATP + inosine in the intracellular. ATP:inosine 5'-phosphotransferase (EC 2.7.1.73), encoded by ECABU_c05600 or MetaCyc_GI9N_547_MONOMER.
- inosine + phosphate <-> IMP(2-) + H2O in the intracellular. Inosine 5'-monophosphate phosphohydrolase (EC 3.1.3.1, 3.1.3.31, 3.1.3.5), encoded by ECABU_c05640 or ECABU_c26230 or ECABU_c30190 or ECABU_c50080.
- H(+) + IMP(2-) + L-aspartate(1-) + GTP <-> 2 H(+) + GDP(2-) + N(6)-(1,2-dicarboxylatoethyl)-AMP(4-) + phosphate in the intracellular. IMP:L-aspartate ligase (GDP-forming) (EC 6.3.4.4), encoded by ECABU_c47350 or MetaCyc_GI9N_4606_MONOMER.
- AMP + fumarate(2-) <-> N(6)-(1,2-dicarboxylatoethyl)-AMP(4-) in the intracellular. N6-(1,2-dicarboxyethyl)AMP AMP-lyase (fumarate-forming) (EC 4.3.2.2), encoded by ECABU_c13450 or MetaCyc_GI9N_1318_MONOMER.
- H(+) + GMP(3-) + ATP <-> GDP(2-) + ADP in the intracellular. ATP:GMP phosphotransferase (EC 2.7.4.8), encoded by ECABU_c41070.
- H(+) + guanosine 3',5'-bis(diphosphate) + H2O <-> diphosphate(3-) + GDP(2-) in the intracellular. guanosine-3',5'-bis(diphosphate) 3'-diphosphohydrolase (EC 3.1.7.2), encoded by ECABU_c41090.
- A 3'-phosphopolynucleotide + phosphate <-> GDP(2-) + A 3'-phosphopolynucleotide in the intracellular. polyribonucleotide:phosphate guanylyltransferase (EC 2.7.7.8), encoded by ECABU_c35760.
- A 3'-phosphopolynucleotide + phosphate <-> A 3'-phosphopolynucleotide + ADP in the intracellular. polyribonucleotide:phosphate adenylyltransferase (EC 2.7.7.8), encoded by ECABU_c35760.
- ATP + A 3'-phosphopolynucleotide <-> diphosphate(3-) + A 3'-phosphopolynucleotide in the intracellular. ATP:polynucleotide adenylyltransferase (EC 2.7.7.19, 2.7.7.48, 2.7.7.6), encoded by ECABU_c37130 or ECABU_c41080 or ECABU_c45030 or ECABU_c45040.
- A 3'-phosphopolynucleotide + GTP <-> diphosphate(3-) + A 3'-phosphopolynucleotide in the intracellular. GTP:RNA guanylyltransferase (DNA-directed) (EC 2.7.7.48, 2.7.7.6), encoded by ECABU_c37130 or ECABU_c41080 or ECABU_c45030 or ECABU_c45040.
- ATP <-> diphosphate(3-) + 3',5'-cyclic AMP(1-) in the intracellular. ATP diphosphate-lyase (cyclizing; 3',5'-cyclic-AMP-forming) (EC 4.6.1.1), encoded by ECABU_c42860 or MetaCyc_GI9N_3378_MONOMER or MetaCyc_GI9N_4171_MONOMER or MetaCyc_GI9N_2920_MONOMER.
- H2O + 3',5'-cyclic AMP(1-) <-> H(+) + AMP in the intracellular. adenosine 3',5'-phosphate 5'-nucleotidohydrolase (EC 3.1.4.17, 3.1.4.53), encoded by MetaCyc_GI9N_3355_MONOMER.
- diphosphate(3-) + DNA <-> dATP + DNA in the intracellular. Deoxyadenosine 5'-triphosphate:DNA deoxynucleotidyltransferase (DNA-directed) (EC 2.7.7.7), encoded by ECABU_c01970 or ECABU_c02280 or ECABU_c05520 or ECABU_c06940 or ECABU_c13130 or ECABU_c21020 or ECABU_c41830 or ECABU_c43660 or ECABU_c48240 or ECABU_c50060.
- thioredoxin + ATP <-> thioredoxin disulfide + H2O + dATP in the intracellular. 2'-Deoxyadenosine 5'-triphosphate:oxydized-thioredoxin 2'-oxidoreductase (EC 1.17.4.2), encoded by ECABU_c48040.
- ATP + dADP <-> dATP + ADP in the intracellular. ATP:dADP phosphotransferase (EC 2.7.4.6), encoded by ECABU_c28240 or ECABU_c19300 or ECABU_c21160 or MetaCyc_GI9N_2746_MONOMER.
- pyruvate + dATP <-> H(+) + dADP + phosphoenolpyruvate in the intracellular. dATP:pyruvate 2-O-phosphotransferase (EC 2.7.1.40), encoded by ECABU_c19300 or ECABU_c21160 or ECABU_c28240.
- thioredoxin + ADP <-> thioredoxin disulfide + H2O + dADP in the intracellular. 2'-Deoxyadenosine 5'-diphosphate:oxidized-thioredoxin 2'-oxidoreductase (EC 1.17.4.1), encoded by ECABU_c25690 or ECABU_c25700 or ECABU_c29410 or ECABU_c29420 or MetaCyc_GI9N_2860_MONOMER or MetaCyc_GI9N_2499_MONOMER.
- dADP + ADP <-> ATP + dAMP in the intracellular. ATP:dAMP phosphotransferase (EC 2.7.4.11, 2.7.4.3), encoded by ECABU_c05570.
- H2O + dAMP <-> 2'-deoxyadenosine + phosphate in the intracellular. 2'-Deoxyadenosine 5'-monophosphate phosphohydrolase (EC 3.1.3.5), encoded by ECABU_c05640 or ECABU_c26230 or ECABU_c30190 or ECABU_c50080.
- adenine + 2-deoxy-alpha-D-ribose 1-phosphate(2-) <-> 2'-deoxyadenosine + phosphate in the intracellular. Deoxyadenosine:orthophosphate ribosyltransferase (EC 2.4.2.1, 2.4.2.4), encoded by ECABU_c50190.
- H(+) + dAMP + ADP <-> ATP + 2'-deoxyadenosine in the intracellular. ATP:deoxyadenosine 5'-phosphotransferase (EC 2.7.1.74, 2.7.1.76), encoded by ECABU_c05640 or ECABU_c26230 or ECABU_c30190 or ECABU_c50080.
- thioredoxin + GTP <-> thioredoxin disulfide + H2O + dGTP(3-) in the intracellular. 2'-Deoxyguanosine 5'-triphosphate:oxydized-thioredoxin 2'-oxidoreductase (EC 1.17.4.2), encoded by ECABU_c48040.
- H(+) + ATP + dGDP <-> dGTP(3-) + ADP in the intracellular. ATP:dGDP phosphotransferase (EC 2.7.4.6), encoded by ECABU_c28240 or ECABU_c19300 or ECABU_c21160 or MetaCyc_GI9N_2746_MONOMER.
- diphosphate(3-) + DNA <-> dGTP(3-) + DNA in the intracellular. Deoxyguanosine 5'-triphosphate:DNA deoxynucleotidyltransferase (DNA-directed) (EC 2.7.7.7), encoded by ECABU_c01970 or ECABU_c02280 or ECABU_c05520 or ECABU_c06940 or ECABU_c13130 or ECABU_c21020 or ECABU_c41830 or ECABU_c43660 or ECABU_c48240 or ECABU_c50060.
- pyruvate + dGTP(3-) <-> H(+) + dGDP + phosphoenolpyruvate in the intracellular. dGTP:pyruvate 2-O-phosphotransferase (EC 2.7.1.40), encoded by ECABU_c19300 or ECABU_c21160 or ECABU_c28240.
- adenine + 5-phosphoribosyl diphosphate <-> diphosphate(3-) + AMP in the intracellular. AMP:diphosphate phospho-D-ribosyltransferase (EC 2.4.2.7, 2.4.2.8), encoded by ECABU_c05510 or MetaCyc_GI9N_539_MONOMER.
- 2 H(+) + diphosphate(3-) + GMP(3-) + AMP <-> NH4(+) + 5'-xanthylate(2-) + ATP in the intracellular. Xanthosine-5'-phosphate:ammonia ligase (AMP-forming) (EC 6.3.4.1, 6.3.5.2), encoded by ECABU_c28090 or MetaCyc_GI9N_2732_MONOMER.
- H(+) + adenine + H2O <-> NH4(+) + hypoxanthine in the intracellular. Adenine aminohydrolase (EC 3.5.4.2), encoded by ECABU_c41510 or MetaCyc_GI9N_4040_MONOMER.
- hypoxanthine + 5-phosphoribosyl diphosphate <-> diphosphate(3-) + IMP(2-) in the intracellular. IMP:diphosphate phospho-D-ribosyltransferase (EC 2.4.2.8), encoded by ECABU_c01380 or MetaCyc_GI9N_132_MONOMER.
- 2 H(+) + GMP(3-) + NADPH <-> IMP(2-) + NH4(+) + NADP(+) in the intracellular. inosine-5'-phosphate:NADP+ oxidoreductase (aminating) (EC 1.6.6.8, 1.7.1.7), encoded by ECABU_c01100 or MetaCyc_GI9N_105_MONOMER.
- H(+) + NADH(2-) + 5'-xanthylate(2-) <-> IMP(2-) + H2O + NAD(+) in the intracellular. IMP:NAD+ oxidoreductase (EC 1.1.1.205), encoded by ECABU_c28100 or MetaCyc_GI9N_2733_MONOMER.
- H2O + ITP(3-) <-> H(+) + diphosphate(3-) + IMP(2-) in the intracellular. Inosine 5'-triphosphate pyrophosphohydrolase (EC 3.6.1.-, 3.6.1.19, 3.6.1.8), encoded by ECABU_c30520 or ECABU_c32410.
- IMP(2-) + H2O <-> 5-formamido-1-(5-phospho-D-ribosyl)imidazole-4-carboxamide(2-) in the intracellular. IMP 1,2-hydrolase (decyclizing) (EC 2.1.2.3, 3.5.4.10), encoded by ECABU_c45220.
- 10-formyltetrahydrofolate(2-) + 5-amino-1-(5-phospho-D-ribosyl)imidazole-4-carboxamide(2-) <-> 5-formamido-1-(5-phospho-D-ribosyl)imidazole-4-carboxamide(2-) + (6S)-5,6,7,8-tetrahydrofolate in the intracellular. 10-Formyltetrahydrofolate:5'-phosphoribosyl-5-amino-4-imidazolecarboxamide formyltransferase (EC 2.1.2.3), encoded by ECABU_c45220 or ECABU_c21100 or ECABU_c28000 or MetaCyc_GI9N_4403_MONOMER.
- ATP + 5-amino-1-(5-phospho-D-ribosyl)imidazole-4-carboxamide(2-) + formate <-> 5-formamido-1-(5-phospho-D-ribosyl)imidazole-4-carboxamide(2-) + ADP + phosphate in the intracellular. 5-formaminoimidazole-4-carboxamide-1-beta-D-ribofuranosyl 5'-monophosphate synthetase (EC 6.3.4.-), encoded by ECABU_c45220.
- H(+) + N(2)-formyl-N(1)-(5-phospho-D-ribosyl)glycinamide(2-) + (6S)-5,6,7,8-tetrahydrofolate <-> 10-formyltetrahydrofolate(2-) + N(1)-(5-phospho-D-ribosyl)glycinamide(1-) in the intracellular. 10-Formyltetrahydrofolate:5'-phosphoribosylglycinamide formyltransferase (EC 2.1.2.2), encoded by ECABU_c21100 or ECABU_c28000 or ECABU_c45220 or MetaCyc_GI9N_2725_MONOMER or MetaCyc_GI9N_4402_MONOMER.
- H(+) + N(1)-(5-phospho-D-ribosyl)glycinamide(1-) + ADP + phosphate <-> glycine + ATP + 5-phosphonato-D-ribosylaminium(1-) in the intracellular. 5-Phospho-D-ribosylamine:glycine ligase (ADP-forming) (EC 6.3.4.13), encoded by ECABU_c45210.
- hypoxanthine + D-ribose 5-phosphate <-> IMP(2-) + H2O in the intracellular. 5'-Inosinate phosphoribohydrolase (EC 3.2.2.12), encoded by ECABU_c01380.
- 9H-xanthine + 5-phosphoribosyl diphosphate <-> diphosphate(3-) + 5'-xanthylate(2-) in the intracellular. XMP:pyrophosphate phosphoribosyltransferase (EC 2.4.2.22, 2.4.2.8), encoded by ECABU_c01380 or ECABU_c03380 or MetaCyc_GI9N_331_MONOMER.
- guanine + 5-phosphoribosyl diphosphate <-> diphosphate(3-) + GMP(3-) in the intracellular. GMP:diphosphate 5-phospho-alpha-D-ribosyltransferase (EC 2.4.2.22, 2.4.2.7, 2.4.2.8), encoded by ECABU_c01380 or ECABU_c03380 or ECABU_c05510 or MetaCyc_GI9N_132_MONOMER.
- guanosine + phosphate <-> GMP(3-) + H2O in the intracellular. Guanosine 5'-monophosphate phosphohydrolase (EC 3.1.3.1, 3.1.3.2, 3.1.3.25, 3.1.3.31, 3.1.3.5, 3.1.3.6, 3.6.1.11), encoded by ECABU_c05640 or ECABU_c26230 or ECABU_c30190 or ECABU_c50080 or MetaCyc_GI9N_551_MONOMER or MetaCyc_GI9N_2552_MONOMER or MetaCyc_GI9N_4872_MONOMER.
- H(+) + GMP(3-) + ADP <-> ATP + guanosine in the intracellular. ATP:guanosine 5'-phosphotransferase (EC 2.7.1.73), encoded by ECABU_c05600 or MetaCyc_GI9N_547_MONOMER.
- guanine + alpha-D-ribose 1-phosphate(2-) <-> guanosine + phosphate in the intracellular. guanosine:phosphate alpha-D-ribosyltransferase (EC 2.4.2.1, 2.4.2.15), encoded by ECABU_c50190.
- H2O + guanosine <-> guanine + beta-D-ribose in the intracellular. Guanosine ribohydrolase (EC 3.2.2.1, 3.2.2.2, 3.2.2.8), encoded by ECABU_c24930.
- H2O + inosine <-> hypoxanthine + beta-D-ribose in the intracellular. Inosine ribohydrolase (EC 3.2.2.1, 3.2.2.2, 3.2.2.8), encoded by ECABU_c24930.
- H2O + adenosine <-> adenine + beta-D-ribose in the intracellular. Adenosine ribohydrolase (EC 3.2.2.1, 3.2.2.7, 3.2.2.8), encoded by ECABU_c24930 or ECABU_c50190.
- adenine + D-ribose 5-phosphate <-> AMP + H2O in the intracellular. AMP phosphoribohydrolase (EC 3.2.2.4), encoded by ECABU_c22520 or MetaCyc_GI9N_2196_MONOMER.
- adenosine + phosphate <-> adenine + alpha-D-ribose 1-phosphate(2-) in the intracellular. Adenosine:phosphate alpha-D-ribosyltransferase (EC 2.4.2.1, 2.4.2.28), encoded by ECABU_c50190 or ECABU_c24930.
- alpha-D-ribose 1-phosphate(2-) <-> D-ribose 5-phosphate in the intracellular. D-Ribose 1,5-phosphomutase (EC 5.4.2.2, 5.4.2.7), encoded by ECABU_c50180 or ECABU_c07420 or MetaCyc_GI9N_4882_MONOMER.
- H(+) + AMP + 5-phosphoribosyl diphosphate <-> ATP + D-ribose 5-phosphate in the intracellular. ATP:D-ribose-5-phosphate diphosphotransferase (EC 2.7.6.1), encoded by ECABU_c14780 or MetaCyc_GI9N_1448_MONOMER.
- H2O + ADP-D-ribose <-> 2 H(+) + AMP + D-ribose 5-phosphate in the intracellular. ADP-ribose ribophosphohydrolase (EC 3.6.1.-, 3.6.1.13, 3.6.1.21, 3.6.1.53), encoded by ECABU_c34500 or ECABU_c38150 or MetaCyc_GI9N_3357_MONOMER.
- 9H-xanthine + alpha-D-ribose 1-phosphate(2-) <-> xanthosine + phosphate in the intracellular. Xanthosine:orthophosphate ribosyltransferase (EC 2.4.2.-, 2.4.2.1), encoded by ECABU_c50190 or ECABU_c27270 or MetaCyc_GI9N_2653_MONOMER or MetaCyc_GI9N_4883_MONOMER.
- H2O + 5'-xanthylate(2-) <-> xanthosine + phosphate in the intracellular. Xanthosine 5'-phosphate phosphohydrolase (EC 3.1.3.5), encoded by ECABU_c05640 or ECABU_c26230 or ECABU_c30190 or ECABU_c50080.
- hypoxanthine + alpha-D-ribose 1-phosphate(2-) <-> inosine + phosphate in the intracellular. inosine:phosphate alpha-D-ribosyltransferase (EC 2.4.2.1, 2.4.2.15, 2.4.2.44), encoded by ECABU_c50190 or MetaCyc_GI9N_4883_MONOMER.
- H2O + hypoxanthine + NAD(+) <-> H(+) + NADH(2-) + 9H-xanthine in the intracellular. hypoxanthine:NAD+ oxidoreductase (EC 1.1.1.204, 1.17.1.4), encoded by ECABU_c31470 or ECABU_c31480 or ECABU_c31490 or MetaCyc_GI9N_3061_MONOMER or MetaCyc_GI9N_3062_MONOMER.
- H(+) + NADH(2-) + oxalurate <-> (-)-ureidoglycolate + NAD(+) in the intracellular. (S)-Ureidoglycolate:NAD+ oxidoreductase (EC 1.1.1.154), encoded by ECABU_c05960.
- H(+) + NADH(2-) + 7,9-dihydro-1H-purine-2,6,8(3H)-trione <-> 9H-xanthine + H2O + NAD(+) in the intracellular. xanthine:NAD+ oxidoreductase (EC 1.1.1.204, 1.17.1.4), encoded by ECABU_c31470 or ECABU_c31480 or ECABU_c31490.
- H(+) + H2O + guanine <-> NH4(+) + 9H-xanthine in the intracellular. Guanine aminohydrolase (EC 3.5.4.3), encoded by ECABU_c31640 or MetaCyc_GI9N_3078_MONOMER.
- 2 H(+) + H2O + (-)-ureidoglycolate <-> CO(2) + 2 NH4(+) + glyoxylate in the intracellular. (S)-ureidoglycolate amidohydrolase (decarboxylating) (EC 3.5.3.19), encoded by ECABU_c05850 or MetaCyc_GI9N_572_MONOMER.
- 2 H(+) + carbamoyl phosphate(2-) + ADP <-> CO(2) + NH4(+) + ATP in the intracellular. ATP:carbamate phosphotransferase (EC 2.7.2.2), encoded by ECABU_c04190 or ECABU_c06000 or ECABU_c31550 or ECABU_c43230 or ECABU_c48160 or MetaCyc_GI9N_4208_MONOMER or MetaCyc_GI9N_587_MONOMER or MetaCyc_GI9N_4683_MONOMER.
- H2O + hypoxanthine + dioxygen <-> 9H-xanthine + hydrogen peroxide in the intracellular. Hypoxanthine:oxygen oxidoreductase (EC 1.17.1.4, 1.17.3.2, 1.2.3.11), encoded by ECABU_c31470 or ECABU_c31480 or ECABU_c31490.
- hydrogen peroxide + 7,9-dihydro-1H-purine-2,6,8(3H)-trione <-> 9H-xanthine + H2O + dioxygen in the intracellular. Xanthine:oxygen oxidoreductase (EC 1.17.3.2), encoded by ECABU_c31470 or ECABU_c31480 or ECABU_c31490.
- H(+) + oxalurate + NADPH <-> (-)-ureidoglycolate + NADP(+) in the intracellular. (S)-Ureidoglycolate:NADP+ oxidoreductase (EC 1.1.1.154), encoded by ECABU_c05960 or MetaCyc_GI9N_583_MONOMER.
- H2O + allantoate <-> urea + (-)-ureidoglycolate in the intracellular. Allantoate amidinohydrolase (EC 3.5.3.4), no gene assigned.
- H2O + GTP <-> H(+) + diphosphate(3-) + GMP(3-) in the intracellular. GTP diphosphohydrolase (diphosphate-forming) (EC 3.5.4.25, 3.6.1.19, 3.6.1.55, 3.6.1.8, 3.6.1.9), encoded by ECABU_c30520 or ECABU_c32410.
- H(+) + ATP + sulfate <-> diphosphate(3-) + adenosine 5'-phosphosulfate in the intracellular. ATP:sulfate adenylyltransferase (EC 2.7.7.4), encoded by ECABU_c30260 or ECABU_c30270 or MetaCyc_GI9N_2944_MONOMER or MetaCyc_GI9N_2945_MONOMER.
- H(+) + 3'-phosphoadenosine-5'-phosphosulfate + ADP <-> adenosine 5'-phosphosulfate + ATP in the intracellular. ATP:adenylylsulfate 3'-phosphotransferase (EC 2.7.1.25), encoded by ECABU_c30250 or ECABU_c47840 or MetaCyc_GI9N_2943_MONOMER.
- H(+) + diphosphate(3-) + 5'-xanthylate(2-) <-> XTP(3-) + H2O in the intracellular. XTP pyrophosphohydrolase (EC 3.6.1.-, 3.6.1.19), encoded by ECABU_c32410.
- H2O + ATP <-> H(+) + diphosphate(3-) + AMP in the intracellular. ATP diphosphohydrolase (diphosphate-forming) (EC 3.6.1.8, 6.5.1.1, 6.5.1.3), encoded by ECABU_c30520.
- dITP + H2O <-> H(+) + diphosphate(3-) + dIMP in the intracellular. 2'-Deoxyinosine-5'-triphosphate pyrophosphohydrolase (EC 3.6.1.-, 3.6.1.19), encoded by ECABU_c32410.
- diphosphate(3-) + 3',5'-cyclic GMP(1-) <-> GTP in the intracellular. GTP diphosphate-lyase (cyclizing; 3',5'-cyclic-GMP-forming) (EC 4.6.1.1, 4.6.1.2), encoded by ECABU_c42860.
- 5-phosphoribosyl diphosphate + 5-amino-4-imidazolecarboxyamide <-> diphosphate(3-) + 5-amino-1-(5-phospho-D-ribosyl)imidazole-4-carboxamide(2-) in the intracellular. 1-(5'-Phosphoribosyl)-5-amino-4-imidazolecarboxamide:pyrophosphate phosphoribosyltransferase (EC 2.4.2.7), encoded by ECABU_c05510.
- (2S)-2-[5-amino-1-(5-O-phosphonato-beta-D-ribosyl)imidazole-4-carboxamido]succinate <-> 5-amino-1-(5-phospho-D-ribosyl)imidazole-4-carboxamide(2-) + fumarate(2-) in the intracellular. 1-(5'-Phosphoribosyl)-5-amino-4-(N-succinocarboxamide)-imidazole AMP-lyase (EC 4.3.2.2), encoded by ECABU_c13450 or MetaCyc_GI9N_1318_MONOMER.
- H(+) + GTP + ADP <-> ATP + GDP(2-) in the intracellular. ATP:GDP phosphotransferase (EC 2.7.4.6, 2.7.4.8), encoded by ECABU_c28240 or ECABU_c19300 or ECABU_c21160 or MetaCyc_GI9N_2746_MONOMER.
- H(+) + H2O + GTP <-> H(+) + GDP(2-) + phosphate in the intracellular. GTP phosphohydrolase (EC 3.6.1.15, 3.6.1.3, 3.6.1.5, 3.6.5.-, 3.6.5.1, 3.6.5.2, 3.6.5.3, 3.6.5.4, 3.6.5.5, 3.6.5.6, 3.6.5.n1), encoded by MetaCyc_GI9N_3234_MONOMER or MetaCyc_GI9N_4590_MONOMER or MetaCyc_GI9N_4788_MONOMER or MetaCyc_GI9N_3983_MONOMER or MetaCyc_GI9N_3923_MONOMER.
- H(+) + (2S)-2-[5-amino-1-(5-O-phosphonato-beta-D-ribosyl)imidazole-4-carboxamido]succinate + ADP + phosphate <-> ATP + L-aspartate(1-) + 5-amino-1-(5-phosphonato-D-ribosyl)imidazole-4-carboxylate in the intracellular. 1-(5-Phosphoribosyl)-5-amino-4-carboxyimidazole:L-aspartate ligase (ADP-forming) (EC 6.3.2.6), encoded by ECABU_c27880 or MetaCyc_GI9N_2713_MONOMER.
- 5-amino-1-(5-phosphonato-D-ribosyl)imidazole-4-carboxylate <-> 5-carboxylatoamino-1-(5-O-phosphonato-D-ribosyl)imidazole(3-) in the intracellular. 5-carboxyamino-1-(5-phospho-D-ribosyl)imidazole carboxymutase (EC 5.4.99.18), encoded by ECABU_c06020.
- ATP + ADP <-> ATP + ADP in the intracellular. ATP:ADP phosphatransferase (EC 2.4.2.12, 2.7.4.6, 3.6.4.10), encoded by ECABU_c28240 or ECABU_c19300 or ECABU_c21160.
- AMP + ATP <-> 2 ADP in the intracellular. ATP:AMP phosphotransferase (EC 2.7.4.3), encoded by ECABU_c05570 or MetaCyc_GI9N_544_MONOMER.
- H(+) + ATP + IDP <-> ITP(3-) + ADP in the intracellular. ATP:IDP phosphotransferase (EC 2.7.4.6), encoded by ECABU_c28240.
- H2O + Allantoin <-> H(+) + allantoate in the intracellular. Allantoin amidohydrolase (EC 3.5.2.5), encoded by ECABU_c05910 or MetaCyc_GI9N_578_MONOMER.
- H(+) + 5-hydroxy-2-oxo-4-ureido-2,5-dihydro-1H-imidazole-5-carboxylate <-> 5-hydroxyisouric acid + H2O in the intracellular. 5-hydroxyisourate amidohydrolase (EC 3.5.2.17), encoded by ECABU_c22280.
- 2 H(+) + guanosine 3',5'-bis(diphosphate) + phosphate <-> H(+) + guanosine 3'-diphosphate 5'-triphosphate + H2O in the intracellular. guanosine 3'-diphosphate 5'-triphosphate 5'-phosphohydrolase (EC 3.6.1.11, 3.6.1.40), encoded by ECABU_c28020 or ECABU_c42590 or MetaCyc_GI9N_4144_MONOMER.
- H(+) + AMP + guanosine 3'-diphosphate 5'-triphosphate <-> ATP + GTP in the intracellular. ATP:GTP 3'-diphosphotransferase (EC 2.7.6.5), encoded by ECABU_c30530 or MetaCyc_GI9N_2970_MONOMER or MetaCyc_GI9N_3998_MONOMER.
- 2 H(+) + 2 ADP <-> P(1),P(4)-bis(5'-adenosyl) tetraphosphate(4-) + H2O in the intracellular. P1,P4-bis(5'-adenosyl)-tetraphosphate nucleotidebisphosphohydrolase (EC 3.6.1.41), encoded by ECABU_c00570 or MetaCyc_GI9N_52_MONOMER.
- H2O + 2',3'-cyclic GMP <-> H(+) + 3'-GMP in the intracellular. 2',3'-Cyclic GMP 3'-nucleotidohydrolase (EC 3.1.4.16), encoded by ECABU_c47830.
- H2O + 2',3'-cyclic AMP <-> H(+) + 3'-AMP in the intracellular. 2',3'-Cyclic AMP 3'-nucleotidohydrolase (EC 3.1.4.16), encoded by ECABU_c47830.
- H2O + ATP <-> H(+) + ADP + phosphate in the intracellular. ATP phosphohydrolase (EC 3.6.3.6), encoded by ECABU_c30520 or MetaCyc_GI9N_2342_MONOMER or MetaCyc_GI9N_543_MONOMER or MetaCyc_GI9N_974_MONOMER or MetaCyc_GI9N_4180_MONOMER or MetaCyc_GI9N_134_MONOMER or MetaCyc_GI9N_563_MONOMER or MetaCyc_GI9N_2385_MONOMER or MetaCyc_GI9N_2396_MONOMER or MetaCyc_GI9N_2447_MONOMER or MetaCyc_GI9N_2477_MONOMER or MetaCyc_GI9N_3540_MONOMER or MetaCyc_GI9N_3670_MONOMER or MetaCyc_GI9N_4502_MONOMER or MetaCyc_GI9N_4663_MONOMER or MetaCyc_GI9N_4695_MONOMER.
- dIDP + ATP <-> dITP + ADP in the intracellular. ATP:dIDP phosphotransferase (EC 2.7.4.6), encoded by ECABU_c28240.
- H(+) + AMP + ADP <-> adenosine + ATP in the intracellular. ATP:adenosine 5'-phosphotransferase (EC 2.7.1.20, 2.7.1.74), encoded by ECABU_c05640 or ECABU_c26230 or ECABU_c30190 or ECABU_c50080.
- adenosine + phosphate <-> AMP + H2O in the intracellular. Adenosine 5'-monophosphate phosphohydrolase (EC 3.1.3.1, 3.1.3.2, 3.1.3.31, 3.1.3.5, 3.1.3.6, 3.6.1.11, 3.6.1.5, 3.6.1.9), encoded by ECABU_c05640 or ECABU_c26230 or ECABU_c30190 or ECABU_c50080.
- oxalurate + phosphate <-> carbamoyl phosphate(2-) + oxamate in the intracellular. Carbamoyl-phosphate:oxamate carbamoyltransferase (EC 2.1.3.5), no gene assigned.